One subsystem of Photorhabdus luminescens subsp. laumondii TTO1 SEED model (ModelSEED/ProjectNotebooks), a genome-scale metabolic model of Photorhabdus laumondii subsp. laumondii TTO1: 6 reactions and 4 genes.

1. Deoxyguanosine:orthophosphate ribosyltransferase, EC 2.4.2.1
   Phosphate + H+ + Deoxyguanosine <-> Guanine + deoxyribose-1-phosphate  (cytosol)
   Genes: peg.498

2. Deoxyadenosine:orthophosphate ribosyltransferase, EC 2.4.2.1
   Phosphate + H+ + Deoxyadenosine <-> Adenine + deoxyribose-1-phosphate  (cytosol)
   Genes: peg.498

3. 2-Deoxy-D-ribose 1-phosphate 1,5-phosphomutase, EC 5.4.2.7
   deoxyribose-1-phosphate <-> deoxyribose-5-phosphate  (cytosol)
   Genes: peg.497

4. 2-Deoxy-D-ribose-5-phosphate acetaldehyde-lyase, EC 4.1.2.4
   deoxyribose-5-phosphate <-> Acetaldehyde + Glyceraldehyde3-phosphate  (cytosol)
   Genes: peg.496

5. Deoxyribokinase, EC 2.7.1.15
   ADP + deoxyribose-5-phosphate <-> ATP + Thyminose  (cytosol)
   Genes: peg.59

6. D-Ribose 1,5-phosphomutase, EC 5.4.2.2
   Ribose 1-phosphate <-> ribose-5-phosphate  (cytosol)
   Genes: peg.497

Genes: peg.498, peg.497, peg.496, peg.59

Subsystem: Deoxyribose and Deoxynucleoside Catabolism